SRR9220104.asm1 (Gibbons-Lab/2021_microbiome_course_data): Valine, leucine, and isoleucine metabolism
Organism: an organism or community that the file does not name
24 reactions and 32 genes.
The model file names no subsystems; reactions are grouped by the subsystem or pathway that their identifiers have in BiGG, VMH, KEGG or MetaCyc, so a group may be only a fragment of its pathway.

reaction | equation | compartment | EC | gene rule | PMID
3-hydroxyisobutyryl-CoA hydrolase | (S)-3-Hydroxyisobutyryl-CoA + H2O → 3-Hydroxy-2-methylpropanoate + CoA + H+ | cytosol | 3.1.2.4 | k141_751_79 | -
3-hydroxyisobutyrate dehydrogenase | 3-Hydroxy-2-methylpropanoate + NAD+ → H+ + (S)-Methylmalonate semialdehyde + NADH | cytosol | 1.1.1.35 | k141_605_234 | -
L 3 aminoisobutyrate transaminase | L-Alanine + (S)-Methylmalonate semialdehyde ⇌ L-3-Amino-isobutanoate + Pyruvate | cytosol | - | k141_442_601 | -
2-aceto-2-hydroxybutanoate synthase | 2-Oxobutanoate + H+ + Pyruvate → (S)-2-Aceto-2-hydroxybutanoate + CO2 | cytosol | 2.2.1.6 | k141_251_227 or k141_251_228 or k141_441_516 or k141_464_80 or (k141_251_227 and k141_251_228) or (k141_251_228 and k141_441_516) or (k141_251_228 and k141_442_460) or (k141_251_228 and k141_464_80) or (k141_374_116 and k141_374_117) or (k141_464_79 and k141_464_80) | -
Ketol-acid reductoisomerase (2-Acetolactate) | (S)-2-Aceto-2-hydroxybutanoate + H+ + NADPH ⇌ (R)-2,3-Dihydroxy-3-methylpentanoate + NADP+ | cytosol | 1.1.1.86 | k141_464_74 | -
Dihydroxy-acid dehydratase (2,3-dihydroxy-3-methylpentanoate) | (R)-2,3-Dihydroxy-3-methylpentanoate → (S)-3-Methyl-2-oxopentanoate + H2O | cytosol | 4.2.1.9 | k141_442_149 or k141_464_77 | -
Isoleucine transaminase | 2-Oxoglutarate + L-Isoleucine ⇌ (S)-3-Methyl-2-oxopentanoate + L-Glutamate | cytosol | 2.6.1.42 | k141_441_100 or k141_464_78 | -
Leucine transaminase | 2-Oxoglutarate + L-Leucine ⇌ 4-Methyl-2-oxopentanoate + L-Glutamate | cytosol | 2.6.1.42, 2.6.1.6, 2.6.1.67 | k141_441_100 or k141_464_78 | -
Leucine transaminase (irreversible) | 4-Methyl-2-oxopentanoate + L-Glutamate → 2-Oxoglutarate + L-Leucine | cytosol | 2.6.1.42, 2.6.1.6, 2.6.1.67 | k141_464_78 or k141_751_248 | -
Valine transaminase | 2-Oxoglutarate + L-Valine ⇌ 3-Methyl-2-oxobutanoate + L-Glutamate | cytosol | 2.6.1.42, 2.6.1.6 | k141_441_100 or k141_464_78 | -
2-isopropylmalate synthase | 3-Methyl-2-oxobutanoate + Acetyl-CoA + H2O → 3-Carboxy-3-hydroxy-4-methylpentanoate + CoA + H+ | cytosol | 2.3.3.13 | k141_251_225 | -
2-isopropylmalate hydratase | 2-Isopropylmaleate + H2O ⇌ 3-Carboxy-3-hydroxy-4-methylpentanoate | cytosol | 4.2.1.33 | k141_251_222 or k141_251_223 or (k141_251_222 and k141_251_223) | -
Valine-pyruvate aminotransferase | 3-Methyl-2-oxobutanoate + L-Alanine ⇌ Pyruvate + L-Valine | cytosol | 2.6.1.66 | k141_374_15 | -
Acetolactate synthase | H+ + 2 Pyruvate → (S)-2-Acetolactate + CO2 | cytosol | 2.2.1.6 | k141_251_227 or k141_251_228 or k141_441_516 or k141_464_76 or k141_464_80 or (k141_251_227 and k141_251_228) or (k141_251_228 and k141_442_460) or (k141_251_228 and k141_464_80) or (k141_374_116 and k141_374_117) or (k141_464_79 and k141_464_80) | -
Ketol-acid reductoisomerase (2,3-dihydroxy-3-methylbutanoate) | (R)-2,3-Dihydroxy-3-methylbutanoate + NADP+ ⇌ (S)-2-Acetolactate + H+ + NADPH | cytosol | 1.1.1.383, 1.1.1.86 | k141_464_74 | -
Dihydroxy-acid dehydratase (2,3-dihydroxy-3-methylbutanoate) | (R)-2,3-Dihydroxy-3-methylbutanoate → 3-Methyl-2-oxobutanoate + H2O | cytosol | 4.2.1.9 | k141_442_149 or k141_464_77 | -
IBHH | 2 methylbutyraldehyde + NADH ⇌ H+ + Isobutanol + NAD+ | cytosol | - | k141_374_36 or k141_440_189 | -
3-isopropylmalate dehydrogenase | 3-Carboxy-2-hydroxy-4-methylpentanoate + NAD+ → 3-Carboxy-4-methyl-2-oxopentanoate + H+ + NADH | cytosol | 1.1.1.85 | k141_251_224 or k141_441_60 or k141_442_96 | -
2-Oxo-4-methyl-3-carboxypentanoate decarboxylation | 3-Carboxy-4-methyl-2-oxopentanoate + H+ → 4-Methyl-2-oxopentanoate + CO2 | cytosol | 1.1.1.85 | k141_251_224 or k141_441_60 (can also be spontaneous) | -
3-isopropylmalate dehydratase | 3-Carboxy-2-hydroxy-4-methylpentanoate ⇌ 2-Isopropylmaleate + H2O | cytosol | 4.2.1.33 | k141_251_222 or k141_251_223 or (k141_251_222 and k141_251_223) | -
Isovaleryl CoA synthetase | 3-Methylbutanoic acid + ATP + CoA → AMP + Isovaleryl-CoA + Diphosphate | cytosol | - | k141_31_6 | -
Methylmalonate semialdehyde dehydrogenase | 2-Methyl-3-oxopropanoate + CoA + NAD+ → CO2 + NADH + Propanoyl-CoA | cytosol | 1.2.1.27 | k141_510_139 | -
L-threonine deaminase | L-Threonine → 2-Oxobutanoate + Ammonium | cytosol | 4.3.1.19 | k141_251_227 or k141_251_228 or k141_442_110 or k141_464_76 or k141_605_229 or k141_656_25 | -
Isoleucine biosynthesi step i | 2-Oxobutanoate + Hydroxy ethyl Thiamin diphosphate → (S)-2-Aceto-2-hydroxybutanoate + Thiamine diphosphate | cytosol | - | (k141_251_227 and k141_251_228) or (k141_374_116 and k141_374_117) or (k141_464_79 and k141_464_80) | -